Psychrobacter_cryohalolentis_S28_bc23__testmultiplegenomes.RAST.fbamodel (TheMEMOLab/SalmonMicrobialGenomeAtlas_SMGA): Valine, leucine and isoleucine degradation
Organism: Psychrobacter cryohalolentis
11 reactions and 17 genes.
The model file names no subsystems; reactions are grouped by the subsystem or pathway that their identifiers have in BiGG, VMH, KEGG or MetaCyc, so a group may be only a fragment of its pathway.

- NAD + 2-methyl-3-hydroxy-butyryl-CoA ⇌ NADH + H+ + 2-Methylacetoacetyl-CoA in the cytosol_0. (2S,3S)-3-hydroxy-2-methylbutanoyl-CoA:NAD+ oxidoreductase (EC 1.1.1.178, 1.1.1.35), encoded by Psychrobacter_cryohalolentis_S28_bc23__testmultiplegenomes.RAST.CDS.1677 and (Psychrobacter_cryohalolentis_S28_bc23__testmultiplegenomes.RAST.CDS.2405 or Psychrobacter_cryohalolentis_S28_bc23__testmultiplegenomes.RAST.CDS.1356 or Psychrobacter_cryohalolentis_S28_bc23__testmultiplegenomes.RAST.CDS.1677).
- Acetyl-CoA + Propionyl-CoA ⇌ CoA + 2-Methylacetoacetyl-CoA in the cytosol_0. acetyl CoA propanoyl CoA 2 C acetyltransferase (EC 2.3.1.16, 2.3.1.9), encoded by Psychrobacter_cryohalolentis_S28_bc23__testmultiplegenomes.RAST.CDS.1676 or Psychrobacter_cryohalolentis_S28_bc23__testmultiplegenomes.RAST.CDS.302 or Psychrobacter_cryohalolentis_S28_bc23__testmultiplegenomes.RAST.CDS.1183 or Psychrobacter_cryohalolentis_S28_bc23__testmultiplegenomes.RAST.CDS.2404.
- HMG-CoA ⇌ H2O + 3-Methylglutaconyl-CoA in the cytosol_0. S 3 Hydroxy 3 methylglutaryl CoA hydro lyase trans 3 methylglutaconyl CoA forming (EC 4.2.1.18), encoded by Psychrobacter_cryohalolentis_S28_bc23__testmultiplegenomes.RAST.CDS.375.
- 2-Oxoglutarate + L-Isoleucine ⇌ L-Glutamate + 3MOP in the cytosol_0. L-Isoleucine:2-oxoglutarate aminotransferase (EC 2.6.1.42), encoded by Psychrobacter_cryohalolentis_S28_bc23__testmultiplegenomes.RAST.CDS.1299.
- 2-Oxoglutarate + L-Valine ⇌ L-Glutamate + 3-Methyl-2-oxobutanoate in the cytosol_0. L-Valine:2-oxoglutarate aminotransferase (EC 2.6.1.42, 2.6.1.6), encoded by Psychrobacter_cryohalolentis_S28_bc23__testmultiplegenomes.RAST.CDS.1299.
- 2-Oxoglutarate + L-Leucine ⇌ L-Glutamate + 4MOP in the cytosol_0. L-Leucine:2-oxoglutarate aminotransferase (EC 2.6.1.42, 2.6.1.6, 2.6.1.67), encoded by Psychrobacter_cryohalolentis_S28_bc23__testmultiplegenomes.RAST.CDS.1299.
- H2O + Methacrylyl-CoA ⇌ (S)-3-Hydroxyisobutyryl-CoA in the cytosol_0. (S)-3-Hydroxyisobutyryl-CoA hydro-lyase (EC 4.2.1.17), encoded by Psychrobacter_cryohalolentis_S28_bc23__testmultiplegenomes.RAST.CDS.1136 or Psychrobacter_cryohalolentis_S28_bc23__testmultiplegenomes.RAST.CDS.418 or Psychrobacter_cryohalolentis_S28_bc23__testmultiplegenomes.RAST.CDS.1356 or Psychrobacter_cryohalolentis_S28_bc23__testmultiplegenomes.RAST.CDS.819 or Psychrobacter_cryohalolentis_S28_bc23__testmultiplegenomes.RAST.CDS.2405 or Psychrobacter_cryohalolentis_S28_bc23__testmultiplegenomes.RAST.CDS.8.
- H2O + (S)-3-Hydroxyisobutyryl-CoA → CoA + H+ + 3-Hydroxyisobutyrate in the cytosol_0. (S)-3-Hydroxyisobutyryl-CoA hydrolase (EC 3.1.2.4), encoded by Psychrobacter_cryohalolentis_S28_bc23__testmultiplegenomes.RAST.CDS.1639.
- 2-methyl-3-hydroxy-butyryl-CoA ⇌ H2O + Tiglyl-CoA in the cytosol_0. (2S,3S)-3-Hydroxy-2-methylbutanoyl-CoA hydro-liase (EC 4.2.1.17), encoded by Psychrobacter_cryohalolentis_S28_bc23__testmultiplegenomes.RAST.CDS.1677 or (Psychrobacter_cryohalolentis_S28_bc23__testmultiplegenomes.RAST.CDS.2405 or Psychrobacter_cryohalolentis_S28_bc23__testmultiplegenomes.RAST.CDS.8 or Psychrobacter_cryohalolentis_S28_bc23__testmultiplegenomes.RAST.CDS.819 or Psychrobacter_cryohalolentis_S28_bc23__testmultiplegenomes.RAST.CDS.1356 or Psychrobacter_cryohalolentis_S28_bc23__testmultiplegenomes.RAST.CDS.418 or Psychrobacter_cryohalolentis_S28_bc23__testmultiplegenomes.RAST.CDS.1136).
- FADH2 + Dimethylacryloyl-CoA → FAD + H+ + Isovaleryl-CoA in the cytosol_0. 3-Methylbutanoyl-CoA:(acceptor) 2,3-oxidoreductase (EC 1.3.8.4, 1.3.99.10, 1.3.99.3), encoded by Psychrobacter_cryohalolentis_S28_bc23__testmultiplegenomes.RAST.CDS.378.
- ATP + H2CO3 + Dimethylacryloyl-CoA → ADP + Phosphate + H+ + 3-Methylglutaconyl-CoA in the cytosol_0. 3-Methylcrotonoyl-CoA:carbon-dioxide ligase (ADP-forming) (EC 6.4.1.4), encoded by Psychrobacter_cryohalolentis_S28_bc23__testmultiplegenomes.RAST.CDS.376 or Psychrobacter_cryohalolentis_S28_bc23__testmultiplegenomes.RAST.CDS.374.